One subsystem of filtered-Reactions.tbl (DriesClose/Validation-PaRMMoSaHN), a genome-scale metabolic model of an organism or community that the file does not name: 12 reactions and 1 gene.

1. ATP:2'-deoxy-5-hydroxymethylcytidine-5'-diphosphate phosphotransferase, EC 2.7.4.6
   ATP + 2'-Deoxy-5-hydroxymethylcytidine-5'-diphosphate <-> ADP + 2'-Deoxy-5-hydroxymethylcytidine-5'-triphosphate  (cytosol)
   Genes: EGBHEG_24165

2. ATP:UDP phosphotransferase, EC 2.7.4.6
   ATP + UDP <-> ADP + UTP  (cytosol)
   Genes: EGBHEG_24165

3. ATP:GDP phosphotransferase, EC 2.7.4.6
   ATP + GDP <-> ADP + GTP  (cytosol)
   Genes: EGBHEG_24165

4. ATP:nucleoside-diphosphate phosphotransferase, EC 2.7.4.6
   ATP + NDP <-> ADP + NTP  (cytosol)
   Genes: EGBHEG_24165

5. ATP:CDP phosphotransferase, EC 2.7.4.6
   ATP + CDP <-> ADP + CTP  (cytosol)
   Genes: EGBHEG_24165

6. ATP:IDP phosphotransferase, EC 2.7.4.6
   ATP + IDP <-> ADP + ITP  (cytosol)
   Genes: EGBHEG_24165

7. ATP:dADP phosphotransferase, EC 2.7.4.6
   ATP + dADP <-> ADP + dATP  (cytosol)
   Genes: EGBHEG_24165

8. ATP:dGDP phosphotransferase, EC 2.7.4.6
   ATP + dGDP <-> ADP + dGTP  (cytosol)
   Genes: EGBHEG_24165

9. ATP:dTDP phosphotransferase, EC 2.7.4.6
   ATP + dTDP <-> ADP + TTP  (cytosol)
   Genes: EGBHEG_24165

10. ATP:dCDP phosphotransferase, EC 2.7.4.6
   ATP + dCDP <-> ADP + dCTP  (cytosol)
   Genes: EGBHEG_24165

11. ATP:dUDP phosphotransferase, EC 2.7.4.6
   ATP + dUDP <-> ADP + dUTP  (cytosol)
   Genes: EGBHEG_24165

12. ATP:dIDP phosphotransferase, EC 2.7.4.6
   ATP + dIDP <-> ADP + dITP  (cytosol)
   Genes: EGBHEG_24165

Subsystem: purine deoxyribonucleosides salvage